Glutathione metabolism in Lactobacillus gasseri
Subsystem of Lactobacillus gasseri 224-1 (Tjmoutinho/Lactobacillus), a genome-scale metabolic model of Lactobacillus gasseri. It holds 3 reactions and 3 genes.
The model file names no subsystems; reactions are grouped by the subsystem or pathway that their identifiers have in BiGG, VMH, KEGG or MetaCyc, so a group may be only a fragment of its pathway.

1. L-cysteinylglycine dipeptidase (rxn00650_c), EC 3.4.11.1, 3.4.11.2, 3.4.11.23
   H2O + Cys-Gly <-> Glycine + L-Cysteine  (cytosol)
   Genes: 679196_._3_._peg_._306 or 679196_._3_._peg_._231

2. glutathione gamma-glutamylaminopeptidase (rxn00350_c), EC 2.3.2.2, 3.4.19.13
   L-Glutamate + Cys-Gly -> H2O + GSH  (cytosol)

3. Thiosulfate:thiol sulfurtransferase (rxn06060_c), EC 2.8.1.3
   2 GSH + H2S2O3 <-> H+ + Sulfite + Oxidized glutathione + H2S  (cytosol)
   Genes: 679196_._3_._peg_._992

Genes: 679196_._3_._peg_._306, 679196_._3_._peg_._231, 679196_._3_._peg_._992